A KEGG organism pathway
Organism: Burkholderia sp. CCGE1003 (Prokaryotes > Bacteria > Betaproteobacteria > Burkholderia)
Derived from the reference map by orthology, which does not show that the pathway is active here.

Reaction sequence 1:
1. Acetyl-CoA + Oxaloacetate <=> Citrate. Citrate + CoA <=> Acetyl-CoA + H2O + Oxaloacetate (R00351, EC 2.3.3.1). Catalysed by citrate synthase: BC1003_4601, BC1003_2770.
2. Citrate <=> Isocitrate. Citrate <=> cis-Aconitate + H2O (R01325, EC 4.2.1.3). Catalysed by aconitate hydratase: BC1003_4613. Then: Isocitrate <=> cis-Aconitate + H2O (R01900, EC 4.2.1.3). Catalysed by aconitate hydratase: BC1003_4613. Alternatively: Citrate <=> Isocitrate (R01324, EC 4.2.1.3). Catalysed by aconitate hydratase: BC1003_4613.
3. Isocitrate => 2-Oxoglutarate. Isocitrate + NADP+ <=> Oxalosuccinate + NADPH + H+ (R01899, EC 1.1.1.42). Catalysed by isocitrate dehydrogenase: BC1003_4929, BC1003_2756. Then: Oxalosuccinate <=> 2-Oxoglutarate + CO2 (R00268, EC 1.1.1.42). Catalysed by isocitrate dehydrogenase: BC1003_4929, BC1003_2756. Alternatively: Isocitrate + NADP+ <=> 2-Oxoglutarate + CO2 + NADPH + H+ (R00267, EC 1.1.1.42). Catalysed by isocitrate dehydrogenase: BC1003_4929, BC1003_2756.
4. 2-Oxoglutarate + Enzyme N6-(lipoyl)lysine => [Dihydrolipoyllysine-residue succinyltransferase] S-succinyldihydrolipoyllysine. 2-Oxoglutarate + Thiamin diphosphate <=> 3-Carboxy-1-hydroxypropyl-ThPP + CO2 (R00621, EC 1.2.4.2). Catalysed by 2-oxoglutarate dehydrogenase E1 component: BC1003_1989, BC1003_5052. Then: 3-Carboxy-1-hydroxypropyl-ThPP + Enzyme N6-(lipoyl)lysine <=> [Dihydrolipoyllysine-residue succinyltransferase] S-succinyldihydrolipoyllysine + Thiamin diphosphate (R03316, EC 1.2.4.2). Catalysed by 2-oxoglutarate dehydrogenase E1 component: BC1003_1989, BC1003_5052. Alternatively: 2-Oxoglutarate + Enzyme N6-(lipoyl)lysine <=> [Dihydrolipoyllysine-residue succinyltransferase] S-succinyldihydrolipoyllysine + CO2 (R01700, EC 1.2.4.2). Catalysed by 2-oxoglutarate dehydrogenase E1 component: BC1003_1989, BC1003_5052.
5. [Dihydrolipoyllysine-residue succinyltransferase] S-succinyldihydrolipoyllysine <=> Succinyl-CoA + Enzyme N6-(dihydrolipoyl)lysine. Succinyl-CoA + Enzyme N6-(dihydrolipoyl)lysine <=> CoA + [Dihydrolipoyllysine-residue succinyltransferase] S-succinyldihydrolipoyllysine (R02570, EC 2.3.1.61). Catalysed by 2-oxoglutarate dehydrogenase E2 component (dihydrolipoamide succinyltransferase): BC1003_1988.
6. Enzyme N6-(dihydrolipoyl)lysine <=> Enzyme N6-(lipoyl)lysine. Enzyme N6-(dihydrolipoyl)lysine + NAD+ <=> Enzyme N6-(lipoyl)lysine + NADH + H+ (R07618, EC 1.8.1.4). Catalysed by dihydrolipoyl dehydrogenase: BC1003_1155, BC1003_1987, BC1003_5962.
7. Succinyl-CoA <=> Succinate. ATP + Succinate + CoA <=> ADP + Orthophosphate + Succinyl-CoA (R00405, EC 6.2.1.5). Catalysed by succinyl-CoA synthetase alpha subunit: BC1003_2877; succinyl-CoA synthetase beta subunit: BC1003_2878. Alternatively: Succinyl-CoA + Acetate <=> Acetyl-CoA + Succinate (R10343, EC 2.8.3.18). Catalysed by succinyl-CoA:acetate CoA-transferase: BC1003_2060.
8. Succinate <=> Fumarate. Quinone + Succinate <=> Hydroquinone + Fumarate (R02164, EC 1.3.5.1). Catalysed by succinate dehydrogenase flavoprotein subunit: BC1003_4497, BC1003_4604; succinate dehydrogenase iron-sulfur subunit: BC1003_4498, BC1003_4603; succinate dehydrogenase cytochrome b subunit: BC1003_4495, BC1003_4606; succinate dehydrogenase membrane anchor subunit: BC1003_4496, BC1003_4605.
9. Fumarate <=> (S)-Malate. (S)-Malate <=> Fumarate + H2O (R01082, EC 4.2.1.2). Catalysed by fumarate hydratase, class I: BC1003_2253; fumarate hydratase subunit alpha: BC1003_6051; fumarate hydratase subunit beta: BC1003_6050; fumarate hydratase, class II: BC1003_2553.
10. (S)-Malate <=> Oxaloacetate. (S)-Malate + NAD+ <=> Oxaloacetate + NADH + H+ (R00342, EC 1.1.1.37). Catalysed by malate dehydrogenase: BC1003_4608.

Reaction sequence 2:
1. Pyruvate + Thiamin diphosphate => 2-(alpha-Hydroxyethyl)thiamine diphosphate. Pyruvate + Thiamin diphosphate <=> 2-(alpha-Hydroxyethyl)thiamine diphosphate + CO2 (R00014, EC 1.2.4.1). Catalysed by pyruvate dehydrogenase E1 component: BC1003_3519, BC1003_1153.
2. 2-(alpha-Hydroxyethyl)thiamine diphosphate + Enzyme N6-(lipoyl)lysine <=> [Dihydrolipoyllysine-residue acetyltransferase] S-acetyldihydrolipoyllysine + Thiamin diphosphate (R03270, EC 1.2.4.1). Catalysed by pyruvate dehydrogenase E1 component: BC1003_3519, BC1003_1153.
3. [Dihydrolipoyllysine-residue acetyltransferase] S-acetyldihydrolipoyllysine <=> Acetyl-CoA + Enzyme N6-(dihydrolipoyl)lysine. Acetyl-CoA + Enzyme N6-(dihydrolipoyl)lysine <=> CoA + [Dihydrolipoyllysine-residue acetyltransferase] S-acetyldihydrolipoyllysine (R02569, EC 2.3.1.12). Catalysed by pyruvate dehydrogenase E2 component (dihydrolipoyllysine-residue acetyltransferase): BC1003_1154, BC1003_2097.
- Alternative to steps 1-3: Pyruvate => Acetyl-CoA. Pyruvate + CoA + NAD+ <=> Acetyl-CoA + CO2 + NADH + H+ (R00209, EC 1.2.1.104). Catalysed by pyruvate dehydrogenase E1 component: BC1003_3519, BC1003_1153; dihydrolipoyl dehydrogenase: BC1003_1155, BC1003_1987, BC1003_5962; pyruvate dehydrogenase E2 component (dihydrolipoyllysine-residue acetyltransferase): BC1003_1154, BC1003_2097.
4. Enzyme N6-(dihydrolipoyl)lysine <=> Enzyme N6-(lipoyl)lysine. Reaction R07618 (BC1003_1155, BC1003_1987, BC1003_5962), as in step 6 of reaction sequence 1.

Further reactions:
- Oxaloacetate => Phosphoenolpyruvate. GTP + Oxaloacetate <=> GDP + Phosphoenolpyruvate + CO2 (R00431, EC 4.1.1.32). Catalysed by phosphoenolpyruvate carboxykinase (GTP): BC1003_0065.
- Oxaloacetate => Phosphoenolpyruvate. ITP + Oxaloacetate <=> IDP + Phosphoenolpyruvate + CO2 (R00726, EC 4.1.1.32). Catalysed by phosphoenolpyruvate carboxykinase (GTP): BC1003_0065.

This pathway is Citrate cycle (TCA cycle) - Burkholderia sp. CCGE1003.
KEGG pathway bgf00020
Class: Metabolism > Carbohydrate metabolism

The citrate cycle (TCA cycle, Krebs cycle) is an important aerobic pathway for the final steps of the oxidation of carbohydrates and fatty acids. The cycle starts with acetyl-CoA, the activated form of acetate, derived from glycolysis and pyruvate oxidation for carbohydrates and from beta oxidation of fatty acids. The two-carbon acetyl group in acetyl-CoA is transferred to the four-carbon compound of oxaloacetate to form the six-carbon compound of citrate. In a series of reactions two carbons in citrate are oxidized to CO2 and the reaction pathway supplies NADH for use in the oxidative phosphorylation and other metabolic processes. The pathway also supplies important precursor metabolites including 2-oxoglutarate. At the end of the cycle the remaining four-carbon part is transformed back to oxaloacetate. According to the genome sequence data, many organisms seem to lack genes for the full cycle, but contain genes for specific segments.

Modules complete in this genome:
- Citrate cycle, first carbon oxidation, oxaloacetate => 2-oxoglutarate (M00010)
- Citrate cycle, second carbon oxidation, 2-oxoglutarate => oxaloacetate (M00011)
- Gluconeogenesis, oxaloacetate => fructose-6P (M00003)
- Citrate cycle (TCA cycle, Krebs cycle) (M00009)
- Pyruvate oxidation, pyruvate => acetyl-CoA (M00307)
- Methylcitrate cycle (M00982)
